A KEGG organism pathway
Organism: Paenibacillus bovis (Prokaryotes > Bacteria > Bacilli > Paenibacillus)
The steps and any description are KEGG's general ones. This genome's genes are matched to them by orthology.

Reactions
- Catechol => 2-Hydroxymuconate semialdehyde. Catechol + Oxygen <=> 2-Hydroxymuconate semialdehyde (R00816, EC 1.13.11.2). Catalysed by catechol 2,3-dioxygenase: AR543_13045.
- 2-Hydroxymuconate <=> gamma-Oxalocrotonate (R03966, EC 5.3.2.6). Catalysed by 4-oxalocrotonate tautomerase: AR543_09055.
- 4-Hydroxy-2-oxopentanoate => Pyruvate + Acetaldehyde. Acetaldehyde + Pyruvate <=> 4-Hydroxy-2-oxopentanoate (R00750, EC 4.1.3.39). Catalysed by 4-hydroxy 2-oxovalerate aldolase: AR543_09205.
- Acetaldehyde => Acetyl-CoA. Acetaldehyde + CoA + NAD+ <=> Acetyl-CoA + NADH + H+ (R00228, EC 1.2.1.10). Catalysed by acetaldehyde dehydrogenase / alcohol dehydrogenase: AR543_17060.
- 4-Methylcatechol => 2-Hydroxy-5-methyl-cis,cis-muconic semialdehyde. 4-Methylcatechol + Oxygen <=> 2-Hydroxy-5-methyl-cis,cis-muconic semialdehyde (R05295, EC 1.13.11.2). Catalysed by catechol 2,3-dioxygenase: AR543_13045.
- 2-Hydroxy-5-methyl-cis,cis-muconate <=> 2-Oxo-5-methyl-cis-muconate (R05389, EC 5.3.2.6). Catalysed by 4-oxalocrotonate tautomerase: AR543_09055.
- 2-Carboxy-2,5-dihydro-5-oxofuran-2-acetate => 2-Oxo-2,3-dihydrofuran-5-acetate. 2-Carboxy-2,5-dihydro-5-oxofuran-2-acetate <=> 2-Oxo-2,3-dihydrofuran-5-acetate + CO2 (R03470, EC 4.1.1.44). Catalysed by 4-carboxymuconolactone decarboxylase: AR543_02460, AR543_07750, AR543_14425.
- 2,3-Dihydroxytoluene => 2-Hydroxy-6-keto-2,4-heptadienoate. 2,3-Dihydroxytoluene + Oxygen <=> 2-Hydroxy-6-keto-2,4-heptadienoate (R04089, EC 1.13.11.2). Catalysed by catechol 2,3-dioxygenase: AR543_13045.
- Phenol => 4-Hydroxybenzoate. 4-Hydroxybenzoate <=> Phenol + CO2 (R01238, EC 4.1.1.61). Catalysed by vanillate/4-hydroxybenzoate decarboxylase subunit C: AR543_00370; flavin prenyltransferase: AR543_00365, AR543_16550; vanillate/4-hydroxybenzoate decarboxylase subunit D: AR543_00375.
- 3-Vinylcatechol => 2-Hydroxy-6-oxoocta-2,4,7-trienoate. 3-Vinylcatechol + Oxygen <=> 2-Hydroxy-6-oxoocta-2,4,7-trienoate (R05404, EC 1.13.11.2). Catalysed by catechol 2,3-dioxygenase: AR543_13045.
- 1-Hydroxymethylnaphthalene => 1-Naphthaldehyde. 1-Hydroxymethylnaphthalene + NAD+ <=> 1-Naphthaldehyde + NADH + H+ (R06917, EC 1.1.1.1). Catalysed by S-(hydroxymethyl)glutathione dehydrogenase / alcohol dehydrogenase: AR543_13450; acetaldehyde dehydrogenase / alcohol dehydrogenase: AR543_17060; alcohol dehydrogenase: AR543_04345.
- (2-Naphthyl)methanol => 2-Naphthaldehyde. (2-Naphthyl)methanol + NAD+ <=> 2-Naphthaldehyde + NADH + H+ (R06927, EC 1.1.1.1). Catalysed by S-(hydroxymethyl)glutathione dehydrogenase / alcohol dehydrogenase: AR543_13450; acetaldehyde dehydrogenase / alcohol dehydrogenase: AR543_17060; alcohol dehydrogenase: AR543_04345.

The pathway described above: Degradation of aromatic compounds - Paenibacillus bovis
KEGG pathway pbv01220
Class: Pathway map
